Bacteroides_SEED_model (zimmmermann-kogadeeva-group/GEMsembler): genome-scale metabolic model of an organism or community that the file does not name
File BU_modelSEED.sbml.gz in the GitHub repository zimmmermann-kogadeeva-group/GEMsembler.

The model has 1161 reactions, 1332 metabolites and 700 genes. Metabolites by compartment: cytosol_0 1218, extracellular_0 114.
The model file names no subsystems; reactions are grouped by the subsystem or pathway that their identifiers have in BiGG, VMH, KEGG or MetaCyc, so a group may be only a fragment of its pathway.

Subsystems (reactions, genes):
- Reactions with no subsystem: 312, 274
- Transport: 63, 46
- Exchange and demand reactions: 61, 0
- Purine metabolism: 50, 37
- Pyrimidine metabolism: 42, 36
- Porphyrin and chlorophyll metabolism: 30, 17
- Starch and sucrose metabolism: 23, 53
- Amino sugar and nucleotide sugar metabolism: 21, 29
- Fatty acid biosynthesis: 21, 13
- Glycine, serine and threonine metabolism: 19, 24
- Arginine and proline metabolism: 18, 14
- Phenylalanine, tyrosine and tryptophan biosynthesis: 18, 18
- Lipopolysaccharide biosynthesis: 18, 12
- Glycolysis / Gluconeogenesis: 17, 24
- Pentose and glucuronate interconversions: 15, 29
- Histidine metabolism: 15, 13
- Terpenoid backbone biosynthesis: 15, 11
- Alanine, aspartate and glutamate metabolism: 15, 27
- Nicotinate and nicotinamide metabolism: 15, 15
- Pentose phosphate pathway: 15, 22
- Folate biosynthesis: 13, 13
- Galactose metabolism: 13, 24
- Cysteine and methionine metabolism: 12, 15
- Vitamin B6 metabolism: 12, 8
- Pantothenate and CoA biosynthesis: 12, 12
- One carbon pool by folate: 12, 9
- Fructose and mannose metabolism: 11, 14
- Propanoate metabolism: 10, 13
- Biosynthesis of unsaturated fatty acids: 10, 1
- Pyruvate metabolism: 10, 10
- Riboflavin metabolism: 9, 6
- Glycerophospholipid metabolism: 8, 7
- Peptidoglycan biosynthesis: 7, 5
- Streptomycin biosynthesis: 7, 10
- Citrate cycle (TCA cycle): 7, 7
- Thiamine metabolism: 7, 9
- Valine, leucine and isoleucine biosynthesis: 7, 5
- Lysine biosynthesis: 7, 4
- Inositol phosphate metabolism: 7, 5
- Ubiquinone and other terpenoid-quinone biosynthesis: 7, 4
- Glyoxylate and dicarboxylate metabolism: 7, 8
- Primary bile acid biosynthesis: 6, 7
- Methane metabolism: 5, 9
- Naphthalene degradation: 5, 1
- Aminobenzoate degradation: 5, 6
- Sphingolipid metabolism: 4, 46
- Atrazine degradation: 4, 2
- Geraniol degradation: 4, 2
- D-Glutamine and D-glutamate metabolism: 4, 3
- Valine, leucine and isoleucine degradation: 4, 2
- Phenylalanine metabolism: 4, 5
- Limonene and pinene degradation: 3, 2
- Phosphonate and phosphinate metabolism: 3, 3
- Ascorbate and aldarate metabolism: 3, 6
- Taurine and hypotaurine metabolism: 3, 3
- Steroid biosynthesis: 3, 3
- Retinol metabolism: 3, 1
- Benzoate degradation: 3, 2
- Carbon fixation in photosynthetic organisms: 3, 6
- Drug metabolism - other enzymes: 3, 4
- Polycyclic aromatic hydrocarbon degradation: 3, 2
- Lysine degradation: 3, 2
- Butanoate metabolism: 3, 7
- beta-Alanine metabolism: 3, 4
- Tryptophan metabolism: 3, 2
- Biosynthesis of 12-, 14- and 16-membered macrolides: 2, 1
- Carbon fixation pathways in prokaryotes: 2, 3
- Ether lipid metabolism: 2, 1
- Cyanoamino acid metabolism: 2, 2
- superpathway of chorismate metabolism: 2, 1
- Nitrogen metabolism: 2, 2
- Lipid A-core biosynthesis (E. coli K-12): 2, 1
- sophoraflavanone G biosynthesis: 2, 4
- Glutathione metabolism: 2, 2
- Biotin metabolism: 2, 2
- D-Alanine metabolism: 2, 1
- aerobic respiration I (cytochrome c): 2, 4
- Xylene degradation: 2, 1
- Carotenoid biosynthesis: 2, 2
- Zeatin biosynthesis: 2, 1
- long-chain fatty acid activation: 2, 5
- methylglyoxal degradation VI: 1, 1
- S-adenosyl-L-methionine cycle I: 1, 1
- superpathway of purines degradation in plants: 1, 1
- superpathway of (Kdo)2-lipid A biosynthesis: 1, 1
- Ethylbenzene degradation: 1, 1
- Selenocompound metabolism: 1, 2
- 2-deoxy-D-glucose 6-phosphate degradation: 1, 1
- spermine and spermidine degradation I: 1, 1
- pyruvate fermentation to opines: 1, 2
- L-proline biosynthesis II (from arginine): 1, 2
- poly(ribitol phosphate) wall teichoic acid biosynthesis I (B. subtilis): 1, 1
- fructan biosynthesis: 1, 1
- Steroid hormone biosynthesis: 1, 1
- citrate lyase activation: 1, 1
- Clavulanic acid biosynthesis: 1, 1
- 1,3-propanediol biosynthesis (engineered): 1, 1
- Tyrosine metabolism: 1, 1
- succinoglycan biosynthesis: 1, 1
- Indole alkaloid biosynthesis: 1, 1
- DDT degradation: 1, 1
- choline-O-sulfate degradation: 1, 1
- Phenylpropanoid biosynthesis: 1, 2
- rubber biosynthesis: 1, 1
- heterolactic fermentation: 1, 1
- superpathway of phospholipid biosynthesis II (plants): 1, 1
- ATP biosynthesis: 1, 6
- Dioxin degradation: 1, 1
- Penicillin and cephalosporin biosynthesis: 1, 1
- Caprolactam degradation: 1, 1
- superpathway of methylglyoxal degradation: 1, 1
- lactose degradation II: 1, 23
- Fatty acid elongation: 1, 1
- Glycerolipid metabolism: 1, 1
- L-lysine biosynthesis V: 1, 1
- Sesquiterpenoid and triterpenoid biosynthesis: 1, 1
- trehalose biosynthesis I: 1, 1
- sedoheptulose bisphosphate bypass: 1, 3
- Glycosphingolipid biosynthesis - ganglio series: 1, 23
- pentose phosphate pathway (oxidative branch) I: 1, 1
- Monoterpenoid biosynthesis: 1, 2
- 2'-deoxymugineic acid phytosiderophore biosynthesis: 1, 2
- L-leucine degradation I: 1, 0
- L-isoleucine degradation I: 1, 0
- superpathway of phospholipid biosynthesis I (bacteria): 1, 0

Biomass reaction GramNegativeBiomass auto biomass: 0.00309647 10-Formyltetrahydrofolate + RNA transcription + 0.0250106 core oligosaccharide lipid A + 0.00309647 Riboflavin + 0.427934 L-Alanine + 0.00309647 NADP + 0.00309647 ACP + 0.00309647 K+ + 0.00309647 Mn2+ + 0.00309647 Cl- + 0.0908319 UTP + 0.127801 L-Methionine + 0.010648 Stearoylcardiolipin (B. subtilis) + 0.00309647 Tetrahydrofolate + 0.00309647 Zn2+ + 0.0792636 L-Histidine + 0.00309647 5-Methyltetrahydrofolate + 0.375389 L-Leucine + 0.0160207 dATP + 0.120677 L-Tyrosine + 0.00309647 Siroheme + 0.00309647 2-Demethylmenaquinone 8 + 0.00309647 Co2+ + 0.0472019 L-Tryptophan + 0.00309647 Mg + 0.010648 Dianteisoheptadecanoylphosphatidylethanolamine + 0.352233 L-Valine + 0.50987 Glycine + 0.0761465 L-Cysteine + 0.00309647 Ca2+ + 0.00309647 fe3 + 0.010648 Diisoheptadecanoylphosphatidylethanolamine + 35.5403 H2O + 0.00309647 Cu2+ + 0.200831 L-Aspartate + 0.010648 Diisoheptadecanoylphosphatidylglycerol + 0.154519 L-Phenylalanine + 0.010648 Phosphatidylglycerol dioctadecanoyl + 0.00309647 Menaquinone 8 + 0.00309647 Calomide + 0.285438 L-Lysine + 0.00309647 Fe2+ + 0.00309647 TPP + 0.219088 L-Glutamate + 0.184355 L-Proline + 0.00309647 Pyridoxal phosphate + 0.010648 Isoheptadecanoylcardiolipin (B. subtilis) + 0.241799 L-Isoleucine + 0.246697 L-Arginine + 0.00309647 Putrescine + 40.1102 ATP + 0.00309647 Sulfate + 0.135407 GTP + 0.0160207 TTP + 0.00309647 Heme + 0.00309647 FAD + 0.211073 L-Threonine + 0.00309647 Ubiquinone-8 + 0.00309647 GSH + 0.0250106 Peptidoglycan polymer (n subunits) + 0.010648 Anteisoheptadecanoylcardiolipin (B. subtilis) + 0.00309647 CoA + DNA replication + 0.010648 phosphatidylethanolamine dioctadecanoyl + 0.219088 L-Glutamine + 0.200831 L-Asparagine + 0.00309647 NAD + 0.0160207 dCTP + 0.0160207 dGTP + 0.00309647 Spermidine + 0.179456 L-Serine + 0.0250106 Bactoprenyl diphosphate + 0.00309647 S-Adenosyl-L-methionine + 0.0841036 CTP + Protein biosynthesis + 0.010648 Dianteisoheptadecanoylphosphatidylglycerol => 0.00309647 Cobinamide + 40 H+ + 0.00309647 apo-ACP + 0.0250106 Peptidoglycan polymer (n-1 subunits) + 0.484601 PPi + 39.9969 Phosphate + Biomass + 0.00309647 Dimethylbenzimidazole + 40 ADP